De Novo Triacylglycerol Biosynthesis TG(20:0/20:4(5Z,8Z,11Z,14Z)/18:4(6Z,9Z,12Z,15Z)) (SMP0152887)

Organism: Bos taurus
Category: Metabolite Pathway / Metabolic
Propagated by homology from SMP0019266

Summary
A triglyceride (TG, triacylglycerol, TAG, or triacylglyceride) is an ester derived from glycerol and three fatty acids. Triglycerides are the main constituents of body fat in humans and other animals, as well as vegetable fat. They are also present in the blood to enable the bidirectional transference of adipose fat and blood glucose from the liver, and are a major component of human skin oils. (Wikipedia) De novo biosynthesis of triglycerides is also known as the phosphatidic acid pathway, and it is mainly associated with the liver and adipose tissue. All membrane-localized enzymes are coloured dark green in the image. First, dihydroxyacetone phosphate (or glycerone phosphate) from glycolysis is used by the cytosolic enzyme glycerol-3-phosphate dehydrogenase [NAD(+)] to synthesize sn-glycerol 3-phosphate. Second, the mitochondrial outer membrane enzyme glycerol-3-phosphate acyltransferase esterifies an acyl-group to the sn-1 position of sn-glycerol 3-phosphate to form 1-acyl-sn-glycerol 3-phosphate (lysophosphatidic acid or LPA). The next three steps are localized to the endoplasmic reticulum membrane. The enzyme 1-acyl-sn-glycerol-3-phosphate acyltransferase converts LPA into phosphatidic acid (1,2-diacyl-sn-glycerol 3-phosphate) by esterifying an acyl-group to the sn-2 position of the glycerol backbone. Next, magnesium-dependent phosphatidate phosphatase catalyzes the conversion of phosphatidic acid into diacylglycerol. Last, the enzyme diacylglycerol O-acyltransferase synthesizes triacylglycerol from diacylglycerol and a fatty acyl-CoA.

Reactions among these elements
1. Dihydroxyacetone phosphate + NADH => Glycerol 3-phosphate + NAD; catalyst: Glycerol-3-phosphate dehydrogenase [NAD(+)], cytoplasmic (GPD1)
2. Eicosanoyl-CoA + Glycerol 3-phosphate => Coenzyme A + LysoPA(20:0/0:0); catalyst: Glycerol-3-phosphate acyltransferase (GNPAT)
3. LysoPA(20:0/0:0) + Arachidonyl-CoA => Coenzyme A + PA(20:0/20:4(5Z,8Z,11Z,14Z)); catalyst: 1-Acyl-sn-glycerol-3-phosphate acyltransferase (AGPAT1)
4. PA(20:0/20:4(5Z,8Z,11Z,14Z)) + Water => DG(20:0/20:4(5Z,8Z,11Z,14Z)/0:0) + Phosphate; catalyst: Phosphatidate phosphatase
5. DG(20:0/20:4(5Z,8Z,11Z,14Z)/0:0) + Stearidonoyl-CoA => TG(20:0/20:4(5Z,8Z,11Z,14Z)/18:4(6Z,9Z,12Z,15Z)) + Coenzyme A; catalyst: Diacylglycerol O-acyltransferase

Proteins
Glycerol-3-phosphate dehydrogenase [NAD(+)], cytoplasmic (GPD1, Q5EA88)

Metabolites
Arachidonyl-CoA; Coenzyme A; DG(20:0/20:4(5Z,8Z,11Z,14Z)/0:0); Dihydroxyacetone phosphate; Eicosanoyl-CoA; Glycerol 3-phosphate; Hydrogen Ion; LysoPA(20:0/0:0); NAD; NADH; PA(20:0/20:4(5Z,8Z,11Z,14Z)); Phosphate; Stearidonoyl-CoA; TG(20:0/20:4(5Z,8Z,11Z,14Z)/18:4(6Z,9Z,12Z,15Z)); Water

References
PMID 16305752, PMID 16276094, PMID 11860120, PMID 19393038, PMID 11827942, PMID 12077321